fatty acid beta-oxidation II (peroxisome) in Bacteroides timonensis AP1
Subsystem of 1203465.3 (emmamglass/ProbioticsAndWomensHealth), a genome-scale metabolic model of Bacteroides timonensis AP1. It holds 3 reactions and 2 genes.
The model file names no subsystems; reactions are grouped by the subsystem or pathway that their identifiers have in BiGG, VMH, KEGG or MetaCyc, so a group may be only a fragment of its pathway.
The model names genes by KEGG entries, such as laj:A0128_11770. These are probably homologs, not this organism's own genes.

- Myristoyl-CoA + O2 => (2E)-Tetradecenoyl-CoA + H2O2 in the cytosol. Acyl-Coa Oxidase (EC 1.3.3.6), encoded by laj:A0128_11770.
- O2 + Palmitoyl-CoA => (2E)-Hexadecenoyl-CoA + H2O2 in the cytosol. Acyl-Coa Oxidase (EC 1.3.3.6), encoded by laj:A0128_11770.
- Hexanoyl-CoA + O2 => (2E)-Hexenoyl-CoA + H2O2 in the cytosol. Acyl-Coa Oxidase (EC 1.3.3.6), encoded by laj:A0128_11770 or ctc:CTC_01387.

Genes: laj:A0128_11770, ctc:CTC_01387